A KEGG organism pathway
Organism: Mesorhizobium sp. PAMC28654 (Prokaryotes > Bacteria > Alphaproteobacteria > Mesorhizobium)
Derived from the reference map by orthology, which does not show that the pathway is active here.
Only part of this genome's gene assignments is listed here.

Reaction sequence 1:
1) (S)-Malate <=> Pyruvate + CO2. (S)-Malate + NADP+ <=> Pyruvate + CO2 + NADPH + H+ (R00216, EC 1.1.1.40). Catalysed by malate dehydrogenase (oxaloacetate-decarboxylating)(NADP+): LGH82_02090.
2) Pyruvate <=> Phosphoenolpyruvate. ATP + Pyruvate + Orthophosphate <=> AMP + Phosphoenolpyruvate + Diphosphate (R00206, EC 2.7.9.1). Catalysed by pyruvate, orthophosphate dikinase: ppdK (LGH82_10680).

Further reactions:
- Pyruvate + Thiamin diphosphate => 2-(alpha-Hydroxyethyl)thiamine diphosphate. Pyruvate + Thiamin diphosphate <=> 2-(alpha-Hydroxyethyl)thiamine diphosphate + CO2 (R00014, EC 1.2.4.1). Catalysed by pyruvate dehydrogenase E1 component subunit alpha: pdhA (LGH82_04070).
- 2-(alpha-Hydroxyethyl)thiamine diphosphate + Enzyme N6-(lipoyl)lysine <=> [Dihydrolipoyllysine-residue acetyltransferase] S-acetyldihydrolipoyllysine + Thiamin diphosphate (R03270, EC 1.2.4.1). Catalysed by pyruvate dehydrogenase E1 component subunit alpha: pdhA.
- [Dihydrolipoyllysine-residue acetyltransferase] S-acetyldihydrolipoyllysine <=> Acetyl-CoA + Enzyme N6-(dihydrolipoyl)lysine. Acetyl-CoA + Enzyme N6-(dihydrolipoyl)lysine <=> CoA + [Dihydrolipoyllysine-residue acetyltransferase] S-acetyldihydrolipoyllysine (R02569, EC 2.3.1.12). Catalysed by pyruvate dehydrogenase E2 component (dihydrolipoyllysine-residue acetyltransferase): LGH82_18720.
- Enzyme N6-(dihydrolipoyl)lysine <=> Enzyme N6-(lipoyl)lysine. Enzyme N6-(dihydrolipoyl)lysine + NAD+ <=> Enzyme N6-(lipoyl)lysine + NADH + H+ (R07618, EC 1.8.1.4). Catalysed by dihydrolipoyl dehydrogenase: lpdA (LGH82_04090), lpdA (LGH82_18715), lpdA (LGH82_19740), lpdA (LGH82_20420).
- Oxaloacetate <=> (S)-Malate. (S)-Malate + NAD+ <=> Oxaloacetate + NADH + H+ (R00342, EC 1.1.1.37). Catalysed by malate dehydrogenase: mdh (LGH82_20375).
- Phosphoenolpyruvate => Pyruvate. ATP + Pyruvate <=> ADP + Phosphoenolpyruvate (R00200, EC 2.7.1.40). Catalysed by pyruvate kinase: pyk (LGH82_22375).
- Acetate <=> Acetyl-CoA. ATP + Acetate + CoA <=> ADP + Acetyl-CoA + Orthophosphate (R00229, EC 6.2.1.13). Catalysed by acetate---CoA ligase (ADP-forming): LGH82_19815.
- Acetate <=> Acetyl adenylate. ATP + Acetate <=> Diphosphate + Acetyl adenylate (R00316, EC 6.2.1.1). Catalysed by acetyl-CoA synthetase: acs (LGH82_21365).
- Acetyl adenylate <=> Acetyl-CoA. Acetyl adenylate + CoA <=> AMP + Acetyl-CoA (R00236, EC 6.2.1.1). Catalysed by acetyl-CoA synthetase: acs.
- Pyruvate => Oxaloacetate. ATP + Pyruvate + HCO3- <=> ADP + Orthophosphate + Oxaloacetate (R00344, EC 6.4.1.1). Catalysed by pyruvate carboxylase: pyc (LGH82_21840).
- Acetyl-CoA => Malonyl-CoA. ATP + Acetyl-CoA + HCO3- <=> ADP + Orthophosphate + Malonyl-CoA (R00742, EC 6.4.1.2). Catalysed by acetyl-CoA carboxylase, biotin carboxylase subunit: accC (LGH82_06615); acetyl-CoA carboxylase carboxyl transferase subunit alpha: LGH82_23650; acetyl-CoA carboxylase carboxyl transferase subunit beta: accD (LGH82_16860); acetyl-CoA carboxylase biotin carboxyl carrier protein: accB (LGH82_06610).
- Acetyl-CoA => alpha-Isopropylmalate. alpha-Isopropylmalate + CoA <=> Acetyl-CoA + 3-Methyl-2-oxobutanoic acid + H2O (R01213, EC 2.3.3.13). Catalysed by 2-isopropylmalate synthase: cimA (LGH82_09635), leuA (LGH82_26515).
- (R)-Lactate => Pyruvate. (R)-Lactate + 2 Ferricytochrome c <=> Pyruvate + 2 Ferrocytochrome c + 2 H+ (R00197, EC 1.1.2.4). Catalysed by D-lactate dehydrogenase (cytochrome): LGH82_32675.
- Phosphoenolpyruvate => Pyruvate. Nucleoside triphosphate + Pyruvate <=> NDP + Phosphoenolpyruvate (R02320, EC 2.7.1.40). Catalysed by pyruvate kinase: pyk.
- (S)-Malate <=> Fumarate. (S)-Malate <=> Fumarate + H2O (R01082, EC 4.2.1.2). Catalysed by fumarate hydratase, class II: fumC (LGH82_08970).
- Acetaldehyde <=> Acetate. Acetaldehyde + NAD+ + H2O <=> Acetate + NADH + H+ (R00710, EC 1.2.1.3). Catalysed by aldehyde dehydrogenase (NAD+): LGH82_29285.
- Ethanol <=> Acetaldehyde. Ethanol + NAD+ <=> Acetaldehyde + NADH + H+ (R00754, EC 1.1.1.1). Catalysed by alcohol dehydrogenase: LGH82_01035; S-(hydroxymethyl)glutathione dehydrogenase / alcohol dehydrogenase: LGH82_01750, LGH82_12685.
- (R)-S-Lactoylglutathione => (R)-Lactate. (R)-S-Lactoylglutathione + H2O <=> Glutathione + (R)-Lactate (R01736, EC 3.1.2.6). Catalysed by hydroxyacylglutathione hydrolase: gloB (LGH82_23760).

Name of this pathway: Pyruvate metabolism - Mesorhizobium sp. PAMC28654
KEGG pathway mesi00620
Class: Metabolism > Carbohydrate metabolism

Modules complete in this genome:
- CAM (Crassulacean acid metabolism), light (M00169)
